53345.74 (emmamglass/PATHGENN): Glycolysis / Gluconeogenesis
Organism: Enterococcus durans
32 reactions and 60 genes.
The model file names no subsystems; reactions are grouped by the subsystem or pathway that their identifiers have in BiGG, VMH, KEGG or MetaCyc, so a group may be only a fragment of its pathway.
The model names genes by KEGG entries, such as lros:LROSL1_0248. These are probably homologs, not this organism's own genes.

1. ALCOHOL-DEHYDROG-RXN (rxn38034_c), EC 1.1.1.1, 1.1.1.71
   Ethanol + NAD <=> Acetaldehyde + NADH + H+  (cytosol)
   Genes: lros:LROSL1_0248 or npu:Npun_F2137 or efc:EFAU004_00331 or reh:H16_B1699 or esi:Exig_1536 or edu:LIU_00250

2. ATP:alpha-D-glucose 6-phosphotransferase (rxn38359_c), EC 2.7.1.1, 2.7.1.2
   ALPHA-D-GLUCOSE + ATP <=> 6-O-phosphonato-alpha-D-glucopyranose + ADP + H+  (cytosol)
   Genes: ljo:LJ_0195 or byi:BYI23_A007240 or myl:C3E77_01360 or jas:FJQ89_01375 or nmk:CHR53_03970 or bok:DM82_2243 or edu:LIU_09930 or pbh:AAW51_3022 or rgu:A4W93_04245

3. Protein-N(pai)-phosphohistidine:sugar N(pai)-phosphotransferase (rxn15363_c), EC 2.7.1.69
   Protein N-pros-phosphohistidine + ALPHA-D-GLUCOSE <=> Protein histidine + 6-O-phosphonato-alpha-D-glucopyranose  (cytosol)
   Genes: edu:LIU_04200 or edu:LIU_04435 or edu:LIU_04440

4. Protein-N(pai)-phosphohistidine:sugar N(pai)-phosphotransferase (rxn06678_c), EC 2.7.1.69
   Salicin + Protein N-pros-phosphohistidine <=> Salicin-6P + Protein histidine  (cytosol)
   Genes: edu:LIU_04435

5. Salicin 6-phosphate glucohydrolase (rxn03482_c), EC 3.2.1.86
   Salicin-6P + H2O <=> Saligenin + beta-D-Glucose 6-phosphate  (cytosol)
   Genes: edu:LIU_04590 or edu:LIU_10755 or edu:LIU_10750 or ega:AL523_17220 or sof:NCTC11214_02786 or efm:M7W_1567 or edu:LIU_12405 or edu:LIU_04495

6. Glucokinase (rxn33404_c), EC 2.7.1.1, 2.7.1.2
   beta-D-Glucose + ATP <=> beta-D-Glucose 6-phosphate + ADP + H+  (cytosol)
   Genes: ljo:LJ_0195 or byi:BYI23_A007240 or myl:C3E77_01360 or jas:FJQ89_01375 or nmk:CHR53_03970 or bok:DM82_2243 or edu:LIU_09930 or pbh:AAW51_3022 or rgu:A4W93_04245

7. Arbutin 6-phosphate glucohydrolase (rxn03481_c), EC 3.2.1.86
   Arbutin-6P + H2O <=> Quinol + beta-D-Glucose 6-phosphate  (cytosol)
   Genes: edu:LIU_04590 or edu:LIU_10755 or edu:LIU_10750 or ega:AL523_17220 or sof:NCTC11214_02786 or efm:M7W_1567 or edu:LIU_12405 or edu:LIU_04495

8. Glucose-6-Phosphate Isomerase (rxn34220_c), EC 5.1.3.15, 5.3.1.9
   D-glucose-6-phosphate <=> beta-D-Glucose 6-phosphate  (cytosol)
   Genes: edu:LIU_10065 or eri:EEI45_01100

9. Glucose-6-Phosphate Isomerase (rxn33486_c), EC 5.3.1.9
   beta-D-Glucose 6-phosphate <=> D-fructose-6-phosphate  (cytosol)
   Genes: edu:LIU_10065 or eri:EEI45_01100

10. Protein-N(pai)-phosphohistidine:sugar N(pai)-phosphotransferase (rxn06860_c), EC 2.7.1.69
   Ursin + Protein N-pros-phosphohistidine <=> Arbutin-6P + Protein histidine  (cytosol)
   Genes: edu:LIU_04435

11. RXN-6182 (rxn38399_c), EC 5.3.1.9
   6-O-phosphonato-alpha-D-glucopyranose <=> 6-O-phosphonato-beta-D-fructofuranose  (cytosol)
   Genes: edu:LIU_10065 or eri:EEI45_01100

12. 6-phosphofructokinase (rxn38004_c), EC 2.7.1.11
   ATP + 6-O-phosphonato-beta-D-fructofuranose <=> ADP + H+ + 1,6-di-O-phosphonato-beta-D-fructofuranose  (cytosol)
   Genes: edu:LIU_05945

13. 1,6-Diphosphofructose aldolase (rxn38097_c), EC 4.1.2.13
   1,6-di-O-phosphonato-beta-D-fructofuranose <=> Glycerone-phosphate + Glyceraldehyde3-phosphate  (cytosol)
   Genes: edu:LIU_01040 or edu:LIU_11785 or edu:LIU_01035

14. Triosephosphate Isomerase (rxn33035_c), EC 5.3.1.1
   Glyceraldehyde3-phosphate <=> Glycerone-phosphate  (cytosol)
   Genes: edu:LIU_11145

15. 3-phosphoglyceraldehyde dehydrogenase (rxn38113_c), EC 1.2.1.12, 1.2.1.59
   NAD + Phosphate + Glyceraldehyde3-phosphate <=> NADH + H+ + 1,3-Bisphospho-D-glycerate  (cytosol)
   Genes: edu:LIU_11155 or edu:LIU_07505

16. 3-PGK (rxn38257_c), EC 2.7.2.3
   3-Phosphoglycerate + ATP <=> 1,3-Bisphospho-D-glycerate + ADP  (cytosol)
   Genes: dsd:GD606_04755 or edu:LIU_11150

17. D-fructose 1,6-diphosphatase (rxn30665_c), EC 3.1.3.11
   H2O + 1,6-di-O-phosphonato-beta-D-fructofuranose <=> Phosphate + 6-O-phosphonato-beta-D-fructofuranose  (cytosol)
   Genes: edu:LIU_11320

18. Aldose 1-epimerase (rxn34185_c), EC 5.1.3.3
   D-Glucose <=> beta-D-Glucose  (cytosol)
   Genes: ehr:EHR_06850 or edu:LIU_00025 or synp:Syn7502_02178

19. ATP:oxaloacetate carboxy-lyase (transphosphorylating) (rxn35519_c), EC 4.1.1.49
   ATP + Oxaloacetate <=> ADP + CO2 + Phosphoenolpyruvate  (cytosol)
   Genes: edu:LIU_03845

20. 14-3-2-protein (rxn37953_c), EC 4.2.1.11
   2-Phospho-D-glycerate <=> H2O + Phosphoenolpyruvate  (cytosol)
   Genes: edu:LIU_11140

21. ATP:pyruvate 2-O-phosphotransferase (rxn35242_c), EC 2.7.1.40
   ADP + Phosphoenolpyruvate + H+ <=> ATP + Pyruvate  (cytosol)
   Genes: edu:LIU_05950

22. pyruvate dehydrogenase E1 component alpha subunit (rxn31361_c), EC 1.2.4.1, 2.2.1.6, 4.1.1.1
   Pyruvate + TPP + H+ => 2-Hydroxyethyl-ThPP + CO2  (cytosol)
   Genes: edu:LIU_07060 or ehr:EHR_12865 or edu:LIU_10200

23. 2-(alpha-Hydroxyethyl)thiamine diphosphate:lipoamide (rxn34254_c), EC 1.2.4.1
   Lipoamide + 2-Hydroxyethyl-ThPP <=> TPP + S-Acetyldihydrolipoamide  (cytosol)
   Genes: edu:LIU_07060 or ehr:EHR_12865

24. DIHYDLIPACETRANS-RXN (rxn38077_c), EC 2.3.1.12
   Acetyl-CoA + Dihydrolipoamide <=> CoA + S-Acetyldihydrolipoamide  (cytosol)
   Genes: edu:LIU_07065

25. pyruvate synthase (rxn35453_c), EC 1.2.7.-, 1.2.7.1
   CoA + Pyruvate + 2 Oxidizedferredoxin <=> CO2 + Acetyl-CoA + H+ + 2 Reducedferredoxin  (cytosol)
   Genes: edu:LIU_09505

26. (S)-Lactate:NAD+ oxidoreductase (rxn34240_c), EC 1.1.1.27
   L-Lactate + NAD <=> NADH + Pyruvate + H+  (cytosol)
   Genes: edu:LIU_08070 or edu:LIU_02295

27. Gtp:Oxaloacetate Carboxy-Lyase (Adding Gtp;Phosphoenolpyruvate-Forming) (rxn00305_c), EC 4.1.1.32
   Oxaloacetate + GTP <=> CO2 + GDP + Phosphoenolpyruvate  (cytosol)
   Genes: tbz:BK011_03200

28. Enzyme N6-(Dihydrolipoyl)Lysine:Nad+ Oxidoreductase; Dihydrolipoyl Dehydrogenase (rxn31329_c), EC 1.8.1.4
   Dihydrolipoamide-E + NAD <=> Enzyme N6-(lipoyl)lysine + NADH + H+  (cytosol)
   Genes: tsn:W908_07500 or edu:LIU_07070

29. Phosphoglucomutase (rxn33867_c), EC 5.4.2.2, 5.4.2.5
   Glucose-1-phosphate <=> D-glucose-6-phosphate  (cytosol)
   Genes: edu:LIU_10730 or salx:SALLE_v1c03860

30. 2-Phospho-D-glycerate 2,3-phosphomutase (rxn35234_c), EC 5.4.2.1, 5.4.2.11, 5.4.2.12
   3-Phosphoglycerate <=> 2-Phospho-D-glycerate  (cytosol)
   Genes: edu:LIU_09170 or edu:LIU_01095

31. Acetyl-Coa Synthetase (rxn30338_c), EC 6.2.1.1
   ATP + CoA + Acetate => PPi + AMP + Acetyl-CoA + H+  (cytosol)
   Genes: tsc:TSC_c07440 or llm:llmg_0627

32. Itp:Oxaloacetate Carboxy-Lyase (Adding Itp; Phosphoenolpyruvate-Forming) (rxn00519_c), EC 4.1.1.32
   Oxaloacetate + ITP => CO2 + Phosphoenolpyruvate + IDP  (cytosol)
   Genes: tbz:BK011_03200

Genes: lros:LROSL1_0248, npu:Npun_F2137, efc:EFAU004_00331, reh:H16_B1699, esi:Exig_1536, edu:LIU_00250, edu:LIU_01040, edu:LIU_11785, edu:LIU_01035, ljo:LJ_0195, byi:BYI23_A007240, myl:C3E77_01360, jas:FJQ89_01375, nmk:CHR53_03970, bok:DM82_2243, edu:LIU_09930, pbh:AAW51_3022, rgu:A4W93_04245, edu:LIU_11145, edu:LIU_04590, edu:LIU_10755, edu:LIU_10750, ega:AL523_17220, sof:NCTC11214_02786, efm:M7W_1567, edu:LIU_12405, edu:LIU_04495, ehr:EHR_06850, edu:LIU_00025, synp:Syn7502_02178, dsd:GD606_04755, edu:LIU_11150, edu:LIU_04200, edu:LIU_04435, edu:LIU_04440, edu:LIU_05945, edu:LIU_03845, tsn:W908_07500, edu:LIU_07070, edu:LIU_07060, ehr:EHR_12865, edu:LIU_10200, edu:LIU_10065, eri:EEI45_01100, edu:LIU_11155, edu:LIU_07505, edu:LIU_10730, salx:SALLE_v1c03860, edu:LIU_11140, edu:LIU_09170, edu:LIU_01095, edu:LIU_09505, tsc:TSC_c07440, llm:llmg_0627, edu:LIU_08070, edu:LIU_02295, edu:LIU_11320, edu:LIU_05950, tbz:BK011_03200, edu:LIU_07065